Exchange/demand reaction in an organism or community that the file does not name
Subsystem of Skeletal Muscle ['T3(81416)'] (ACabbia/tissueModels-distance), a genome-scale metabolic model of an organism or community that the file does not name. It holds 130 reactions.
The model file names no subsystems; reactions are grouped by the subsystem or pathway that their identifiers have in BiGG, VMH, KEGG or MetaCyc, so a group may be only a fragment of its pathway.

Boundary reactions, extracellular space, both ways: gamma-aminobutyric acid; 4-hydroxyphenylacetate; 5-methyltetrahydrofolate(2-); L-arabinitol; acetate; acetoacetate; acetaldehyde; adenosine; 2-oxoglutarate(2-); L-alanine; AMP(2-); L-arabinose; L-argininium(1+); L-asparagine; L-aspartate(1-); (R)-3-hydroxybutyrate; biotinate; butyrate; calcium(2+); choline; cholesterol; citrate(3-); chloride; carbon dioxide; (R)-carnitine; L-cysteine; 2'-deoxyadenosine; 2'-deoxycytidine; glycochenodeoxycholate; 2-deoxy-D-ribose; 2'-deoxyuridine; ethanol; iron(2+); iron(3+); folic acid; formate; D-fructose; D-galactose; D-glucosamine; glycocholate; L-glutamine; L-glutamate(1-); glycine; glycerol; glycogen, structure 2 (glycogenin-1,6-{7[1,4-Glc], 4[1,4-Glc]}); glycogen, structure 4 (glycogenin-1,6-{2[1,4-Glc], [1,4-Glc]}); guanosine; glutathione disulfide(2-); glutathionate(1-); water; hydrogen peroxide; hyaluronic acid; 3-(4-deoxy-beta-D-gluc-4-enosyluronic acid)-N-acetyl-D-glucosamine; palmitate; L-histidine; histaminium; hypoxanthine; L-isoleucine; myo-inositol; inosine; potassium(1+); (R)-lactate; (S)-lactate; lactose; L-cystine; L-leucine; linoleate; alpha-linolenate; gamma-linolenate; L-lysinium(1+); maltose; alpha-maltotriose; D-mannose; L-methionine; sodium(1+); nicotinic acid; NADP(3-); nicotinamide; ammonium; dioxygen; stearate; oleate; ornithine; oxalate(2-); L-phenylalanine; ferroheme b; hydrogenphosphate; pantothenic acid; propionate; L-proline; pyridoxaminium(1+); pyridoxal; pyridoxine; pyruvate; D-ribose; riboflavin; L-serine; sulfate; starch, structure 1 (1,6-{7[1,4-Glc], 4[1,4-Glc]}); starch, structure 2 (1,6-{2[1,4-Glc], [1,4-Glc]}); succinate(2-); sucrose; taurine; taurocholate; (6S)-5,6,7,8-tetrahydrofolate(2-); thiamine(1+); L-threonine; thymidine; L-tryptophan; myristate; L-tyrosine; uracil; Urea; uridine; L-valine; xylitol; aldehydo-N-acetyl-D-mannosamine; formaldehyde; 1,4-butanediammonium; pyridoxal 5'-phosphate(2-); spermidine(3+); diphosphate(3-); dodecanoate; 3-methyl-2-oxovalerate; 5'-S-methyl-5'-thioadenosine; S-adenosyl-L-homocysteine; (S)-malate(2-); fumarate(2-); sn-glycerol 3-phosphate(2-); fluvastatin.